One subsystem of GCA_025147485.1 (dienerlab/2026_strain_course), a genome-scale metabolic model of an organism or community that the file does not name: 3 reactions and 1 gene.

1. L-Leucine:2-oxoglutarate aminotransferase, EC 2.6.1.42
   2-Oxoglutarate + L-Leucine ⇌ L-Glutamate + 4MOP  (cytosol)
   Genes: CP102263_1_272

2. L-Valine:2-oxoglutarate aminotransferase, EC 2.6.1.42
   2-Oxoglutarate + L-Valine ⇌ L-Glutamate + 3-Methyl-2-oxobutanoate  (cytosol)
   Genes: CP102263_1_272

3. L-Isoleucine:2-oxoglutarate aminotransferase, EC 2.6.1.42
   2-Oxoglutarate + L-Isoleucine ⇌ L-Glutamate + 3MOP  (cytosol)
   Genes: CP102263_1_272

Subsystem: L-valine degradation I